EcanceriGB1 (maureencarey/paradigm): Cysteine Metabolism
Organism: an organism or community that the file does not name
4 reactions and 5 genes.
The model file names no subsystems; reactions are grouped by the subsystem or pathway that their identifiers have in BiGG, VMH, KEGG or MetaCyc, so a group may be only a fragment of its pathway.

1. Alanyl aminopeptidase (cys-gly) (AMPTASECG), EC 3.4.11.2, 3.4.13.-, 3.4.11.1, 3.4.13.18, 3.4.11.23
   Cys Gly + H2O → L-Cysteine + Glycine  (cytoplasm)
   Genes: ECANGB1_1410-t39_1-p1 or ECANGB1_940-t39_1-p1
   Rhea 28784, 28786; KEGG R00899; MetaNetX MNXR95828

2. Sulfate adenyltransferase (SADT2), EC 2.7.7.4
   ATP + GTP + H2O + Sulfate → Adenosine 5'-phosphosulfate + GDP + Phosphate + Diphosphate  (cytoplasm)
   Genes: ECANGB1_1672-t39_1-p1 or ECANGB1_2367-t39_1-p1
   MetaNetX MNXR104241

3. Sulfite reductase (NADPH2) (SULR), EC 1.8.1.2
   5 H+ + 3 NADPH + Sulfite → 3 H2O + Hydrogen sulfide + 3 NADP+  (cytoplasm)
   Genes: ECANGB1_2365-t39_1-p1
   Rhea 13801, 13802; KEGG R00858; MetaNetX MNXR104650

4. 3',5'-bisphosphate nucleotidase (BPNT), EC 3.1.3.7, 3.1.3.97
   H2O + Adenosine 3',5'-bisphosphate → AMP + Phosphate  (cytoplasm)
   Rhea 10041, 10040; KEGG R00188; MetaNetX MNXR96321

Genes: ECANGB1_1410-t39_1-p1, ECANGB1_940-t39_1-p1, ECANGB1_1672-t39_1-p1, ECANGB1_2367-t39_1-p1, ECANGB1_2365-t39_1-p1